Acarbose and validamycin biosynthesis - Enterobacter sp. SES19
KEGG pathway ente00525
Organism: Enterobacter sp. SES19 (Prokaryotes > Bacteria > Enterobacteria > Enterobacter)
The steps and any description are KEGG's general ones. This genome's genes are matched to them by orthology.
Only part of this genome's gene assignments is listed here.
Class: Metabolism > Biosynthesis of other secondary metabolites

Reactions:
- D-Glucose 1-phosphate => dTDP-glucose. dTTP + D-Glucose 1-phosphate <=> Diphosphate + dTDP-glucose (R02328, EC 2.7.7.24). Catalysed by glucose-1-phosphate thymidylyltransferase: rfbA (GXP72_15100).
- dTDP-glucose => dTDP-4-oxo-6-deoxy-D-glucose. dTDP-glucose <=> dTDP-4-oxo-6-deoxy-D-glucose + H2O (R06513, EC 4.2.1.46). Catalysed by dTDP-glucose 4,6-dehydratase: rfbB (GXP72_15105).
